One subsystem of SRR9221912.asm1 (Gibbons-Lab/2021_microbiome_course_data), a genome-scale metabolic model of an organism or community that the file does not name: 74 reactions and 2 genes.
The model file names no subsystems; reactions are grouped by the subsystem or pathway that their identifiers have in BiGG, VMH, KEGG or MetaCyc, so a group may be only a fragment of its pathway.

1. 3 Hydroxyacyl ACPCoA Transacylase
   (R)-3-Hydroxyoctanoyl-[acyl-carrier protein] + CoA <=> Acyl carrier protein + (R)-Hydroxyoctanoyl-CoA  (cytosol)

2. 3 hydroxyacyl Coa dehydratase   3R  3 hydroxyoctanoyl CoA
   (R)-Hydroxyoctanoyl-CoA <=> H2O + Trans-Oct-2-enoyl-CoA  (cytosol)

3. R hydroxy acyl CoA thioesterase  C80
   (R)-Hydroxyoctanoyl-CoA + H2O => 3 hydroxyoctanoic acid + CoA + H+  (cytosol)

4. R 3 Hydroxyacid Acyl CoA Synthetase  C80
   3 hydroxyoctanoic acid + ATP + CoA => (R)-Hydroxyoctanoyl-CoA + AMP + Diphosphate  (cytosol)
   Genes: k141_28_214

5. 3R  3 Hydroxyacyl CoANADP oxidoreductase, EC 1.1.1.36
   3-Oxooctanoyl-CoA + H+ + NADPH <=> (R)-Hydroxyoctanoyl-CoA + NADP+  (cytosol)
   Genes: k141_47_123

6. R 3 Hydroxyacid Acyl CoA Synthetase  C100
   3 hydroxydecanoic acid + ATP + CoA => (R)-Hydroxydecanoyl-CoA + AMP + Diphosphate  (cytosol)
   Genes: k141_28_214

7. 3R  3 Hydroxyacyl CoANADP oxidoreductase, EC 1.1.1.36
   3-Oxodecanoyl-CoA + H+ + NADPH <=> (R)-Hydroxydecanoyl-CoA + NADP+  (cytosol)
   Genes: k141_47_123

8. R 3 Hydroxyacid Acyl CoA Synthetase  C121d6
   3 Hydroxydodecanoic 6 en acid + ATP + CoA => 3 hydroxy 6Z dodedecenyl CoA + AMP + Diphosphate  (cytosol)
   Genes: k141_28_214

9. R  Hydroxyacyl CoANADP oxidoreductase
   3 oxo 6Z dodedecenyl CoA + H+ + NADPH <=> 3 hydroxy 6Z dodedecenyl CoA + NADP+  (cytosol)
   Genes: k141_47_123

10. R 3 Hydroxyacid Acyl CoA Synthetase  C141
   3 hydroxy 5Z tetradecenic acid + ATP + CoA => 3 hydroxy 5Z tetradecenyl CoA + AMP + Diphosphate  (cytosol)
   Genes: k141_28_214

11. R  Hydroxyacyl CoANADP oxidoreductase
   3 oxo 5Z tetradecenyl CoA + H+ + NADPH <=> 3 hydroxy 5Z tetradecenyl CoA + NADP+  (cytosol)
   Genes: k141_47_123

12. R 3 Hydroxyacid Acyl CoA Synthetase  C40
   ATP + (R)-3-Hydroxybutanoate + CoA => (R)-3-Hydroxybutyryl-CoA + AMP + Diphosphate  (cytosol)
   Genes: k141_28_214

13. R 3 Hydroxyacid Acyl CoA Synthetase  C70
   3 hydroxyheptanoic acid + ATP + CoA => 3 Hydroxyheptanoyl CoA + AMP + Diphosphate  (cytosol)
   Genes: k141_28_214

14. 3R  3 Hydroxyacyl CoANADP oxidoreductase
   3 oxoheptanoyl CoA + H+ + NADPH <=> 3 Hydroxyheptanoyl CoA + NADP+  (cytosol)
   Genes: k141_47_123

15. R 3 Hydroxyacid Acyl CoA Synthetase  Phenyl C100
   3 Hydroxy 10 phenyldecanoic acid + ATP + CoA => 3 Hydroxyphenyldecanoyl CoA + AMP + Diphosphate  (cytosol)
   Genes: k141_28_214

16. R  Hydroxyacyl CoANADP oxidoreductase
   3 Oxophenyldecanoyl CoA + H+ + NADPH <=> 3 Hydroxyphenyldecanoyl CoA + NADP+  (cytosol)
   Genes: k141_47_123

17. R 3 Hydroxyacid Acyl CoA Synthetase  Phenyl C40
   3 Hydroxyphenylbutanoic acid + ATP + CoA => 3 Hydroxyphenylbutanoyl CoA + AMP + Diphosphate  (cytosol)
   Genes: k141_28_214

18. R  Hydroxyacyl CoANADP oxidoreductase
   3 Oxophenylbutanoyl CoA + H+ + NADPH <=> 3 Hydroxyphenylbutanoyl CoA + NADP+  (cytosol)
   Genes: k141_47_123

19. R 3 Hydroxyacid Acyl CoA Synthetase  Phenyl C70
   3 Hydroxy 7 phenylheptanoic acid + ATP + CoA => 3 Hydroxyphenylheptanoyl CoA + AMP + Diphosphate  (cytosol)
   Genes: k141_28_214

20. R  Hydroxyacyl CoANADP oxidoreductase
   3 Oxophenylheptanoyl CoA + H+ + NADPH <=> 3 Hydroxyphenylheptanoyl CoA + NADP+  (cytosol)
   Genes: k141_47_123

21. R 3 Hydroxyacid Acyl CoA Synthetase  Acetylthio C60
   3 Hydroxy 6acetylthiohexanoic acid + ATP + CoA => 3 Hydroxy 6 acetylthiohexanoyl CoA + AMP + Diphosphate  (cytosol)
   Genes: k141_28_214

22. R  Hydroxyacyl CoANADP oxidoreductase
   3 Oxo 6 acetylthiohexanoyl CoA + H+ + NADPH <=> 3 Hydroxy 6 acetylthiohexanoyl CoA + NADP+  (cytosol)
   Genes: k141_47_123

23. R  Hydroxyacyl CoANADP oxidoreductase
   3-Oxododecanoyl-CoA + H+ + NADPH <=> (R)-3-Hydroxydodecanoyl-CoA + NADP+  (cytosol)
   Genes: k141_47_123

24. 3 hydroxyacyl Coa dehydratase   3R  3 hydroxydodecanoyl CoA
   (R)-3-Hydroxydodecanoyl-CoA <=> Trans-Dodec-2-enoyl-CoA + H2O  (cytosol)

25. R hydroxy acyl CoA thioesterase  C120
   (R)-3-Hydroxydodecanoyl-CoA + H2O => 3 Hydroxydodecanoic acid + CoA + H+  (cytosol)

26. R 3 Hydroxyacid Acyl CoA Synthetase  C120
   3 Hydroxydodecanoic acid + ATP + CoA => (R)-3-Hydroxydodecanoyl-CoA + AMP + Diphosphate  (cytosol)
   Genes: k141_28_214

27. R  Hydroxyacyl CoANADP oxidoreductase
   3 oxo 5Z dodedecenyl CoA + H+ + NADPH <=> (R)-Hydroxydodecanoyl-5-en-CoA + NADP+  (cytosol)
   Genes: k141_47_123

28. 3 hydroxyacyl Coa dehydratase   3R  3 hydroxy  5Z  dodedecenyl CoA
   (R)-Hydroxydodecanoyl-5-en-CoA <=> Trans cis dodedeca 2 5 dienoyl CoA + H2O  (cytosol)

29. R hydroxy acyl CoA thioesterase  C121
   (R)-Hydroxydodecanoyl-5-en-CoA + H2O => 3 Hydroxydodecanoic 5 en acid + CoA + H+  (cytosol)

30. R 3 Hydroxyacid Acyl CoA Synthetase  C121
   3 Hydroxydodecanoic 5 en acid + ATP + CoA => (R)-Hydroxydodecanoyl-5-en-CoA + AMP + Diphosphate  (cytosol)
   Genes: k141_28_214

31. 3R  3 Hydroxyacyl CoANADP oxidoreductase, EC 1.1.1.36
   3-Oxotetradecanoyl-CoA + H+ + NADPH <=> (R)-3-hydroxytetradecanoyl-coa + NADP+  (cytosol)
   Genes: k141_47_123

32. 3 hydroxyacyl Coa dehydratase   3R  3 hydroxytetradecanoyl CoA
   (R)-3-hydroxytetradecanoyl-coa <=> H2O + Trans-Tetradec-2-enoyl-CoA  (cytosol)

33. R hydroxy acyl CoA thioesterase  C140
   (R)-3-hydroxytetradecanoyl-coa + H2O => 3 Hydroxytetradecanoic acid + CoA + H+  (cytosol)

34. R 3 Hydroxyacid Acyl CoA Synthetase  C140
   3 Hydroxytetradecanoic acid + ATP + CoA => (R)-3-hydroxytetradecanoyl-coa + AMP + Diphosphate  (cytosol)
   Genes: k141_28_214

35. R  Hydroxyacyl CoANADP oxidoreductase
   3 oxo 7Z tetradecenyl CoA + H+ + NADPH <=> (R)-3-hydroxy-cis-myristol-7-eoyl-CoA + NADP+  (cytosol)
   Genes: k141_47_123

36. 3 hydroxyacyl Coa dehydratase   3R  3 hydroxy  7Z  tetradecenyl CoA
   (R)-3-hydroxy-cis-myristol-7-eoyl-CoA <=> H2O + Trans cis tetradeca 2 7 dienoyl CoA  (cytosol)

37. R hydroxy acyl CoA thioesterase  C141
   (R)-3-hydroxy-cis-myristol-7-eoyl-CoA + H2O => 3 hydroxy cis myristol 7 en + CoA + H+  (cytosol)

38. R 3 Hydroxyacid Acyl CoA Synthetase  C141
   3 hydroxy cis myristol 7 en + ATP + CoA => (R)-3-hydroxy-cis-myristol-7-eoyl-CoA + AMP + Diphosphate  (cytosol)
   Genes: k141_28_214

39. R  Hydroxyacyl CoANADP oxidoreductase
   3 oxo 5Z 8Z tetradec dienyl CoA + H+ + NADPH <=> 3 hydroxy 5Z 8Z tetradecedienyl CoA + NADP+  (cytosol)
   Genes: k141_47_123

40. 3 hydroxyacyl Coa dehydratase   3R  3 hydroxy 5Z 8Z  tetradecedienyl CoA
   3 hydroxy 5Z 8Z tetradecedienyl CoA <=> H2O + Trans cis cis tetradec 2 5 8 trienoyl CoA  (cytosol)

41. R hydroxy acyl CoA thioesterase  C142
   3 hydroxy 5Z 8Z tetradecedienyl CoA + H2O => 3 hydroxy 5Z 8Z tetradecedienic acid + CoA + H+  (cytosol)

42. R 3 Hydroxyacid Acyl CoA Synthetase  C142
   3 hydroxy 5Z 8Z tetradecedienic acid + ATP + CoA => 3 hydroxy 5Z 8Z tetradecedienyl CoA + AMP + Diphosphate  (cytosol)
   Genes: k141_28_214

43. 3R  3 Hydroxyacyl CoANADP oxidoreductase, EC 1.1.1.36
   3-Oxohexanoyl-CoA + H+ + NADPH <=> (R)-Hydroxyhexanoyl-CoA + NADP+  (cytosol)
   Genes: k141_47_123

44. 3 hydroxyacyl Coa dehydratase   3R  3 hydroxyhexanoyl CoA
   (R)-Hydroxyhexanoyl-CoA <=> H2O + Trans-Hex-2-enoyl-CoA  (cytosol)

45. R hydroxy acyl CoA thioesterase  C60
   (R)-Hydroxyhexanoyl-CoA + H2O => 3 hydroxyhexanoic acid + CoA + H+  (cytosol)

46. R 3 Hydroxyacid Acyl CoA Synthetase  C60
   3 hydroxyhexanoic acid + ATP + CoA => (R)-Hydroxyhexanoyl-CoA + AMP + Diphosphate  (cytosol)
   Genes: k141_28_214

47. 3R  3 Hydroxyacyl CoANADP oxidoreductase
   3 Oxononanoyl CoA + H+ + NADPH <=> 3 Hydroxynonanoyl CoA + NADP+  (cytosol)
   Genes: k141_47_123

48. 3 hydroxyacyl Coa dehydratase   3R  3 hydroxynonanoyl CoA
   3 Hydroxynonanoyl CoA <=> H2O + Nona 2 enoyl CoA  (cytosol)

49. R hydroxy acyl CoA thioesterase  C90
   3 Hydroxynonanoyl CoA + H2O => 3 hydroxynonanoic acid + CoA + H+  (cytosol)

50. R 3 Hydroxyacid Acyl CoA Synthetase  C90
   3 hydroxynonanoic acid + ATP + CoA => 3 Hydroxynonanoyl CoA + AMP + Diphosphate  (cytosol)
   Genes: k141_28_214

51. R  Hydroxyacyl CoANADP oxidoreductase
   3 Oxophenylpentanoyl CoA + H+ + NADPH <=> 3 Hydroxyphenylpentanoyl CoA + NADP+  (cytosol)
   Genes: k141_47_123

52. 3 hydroxyacyl Coa dehydratase   3R  3 hydroxyphenylpentanoyl CoA
   3 Hydroxyphenylpentanoyl CoA <=> H2O + Phenyl pent 2 enoyl CoA  (cytosol)

53. R hydroxy phenyl acyl CoA thioesterase  Phenyl C50
   3 Hydroxyphenylpentanoyl CoA + H2O => 3 Hydroxy 5 phenylpentanoic acic + CoA + H+  (cytosol)

54. R 3 Hydroxyacid Acyl CoA Synthetase  Phenyl C50
   3 Hydroxy 5 phenylpentanoic acic + ATP + CoA => 3 Hydroxyphenylpentanoyl CoA + AMP + Diphosphate  (cytosol)
   Genes: k141_28_214

55. R  Hydroxyacyl CoANADP oxidoreductase
   3 Oxophenylhexanoyl CoA + H+ + NADPH <=> 3 Hydroxyphenylhexanoyl CoA + NADP+  (cytosol)
   Genes: k141_47_123

56. R hydroxy phenyl acyl CoA thioesterase  Phenyl C60
   3 Hydroxyphenylhexanoyl CoA + H2O => 3 Hydroxy 6 phenylhexanoic acid + CoA + H+  (cytosol)

57. R 3 Hydroxyacid Acyl CoA Synthetase  Phenyl C60
   3 Hydroxy 6 phenylhexanoic acid + ATP + CoA => 3 Hydroxyphenylhexanoyl CoA + AMP + Diphosphate  (cytosol)
   Genes: k141_28_214

58. R  Hydroxyacyl CoANADP oxidoreductase
   3 Oxophenyloctanoyl CoA + H+ + NADPH <=> 3 Hydroxyphenyloctanoyl CoA + NADP+  (cytosol)
   Genes: k141_47_123

59. 3 hydroxyacyl Coa dehydratase   3R  3 hydroxyphenyloctanoyl CoA
   3 Hydroxyphenyloctanoyl CoA <=> H2O + Phenyl octa 2 enoyl CoA  (cytosol)

60. R hydroxy phenyl acyl CoA thioesterase  Phenyl C80
   3 Hydroxyphenyloctanoyl CoA + H2O => 3 Hydroxy 8 phenyloctanoic acid + CoA + H+  (cytosol)

61. R 3 Hydroxyacid Acyl CoA Synthetase  Phenyl C80
   3 Hydroxy 8 phenyloctanoic acid + ATP + CoA => 3 Hydroxyphenyloctanoyl CoA + AMP + Diphosphate  (cytosol)
   Genes: k141_28_214

62. R  Hydroxyacyl CoANADP oxidoreductase
   3 Oxophenylnonanoyl CoA + H+ + NADPH <=> 3 Hydroxyphenylnonanoyl CoA + NADP+  (cytosol)
   Genes: k141_47_123

63. 3 hydroxyacyl Coa dehydratase   3R  3 hydroxyphenylnonanoyl CoA
   3 Hydroxyphenylnonanoyl CoA <=> H2O + Phenyl nona 2 enoyl CoA  (cytosol)

64. R hydroxy phenyl acyl CoA thioesterase  Phenyl C90
   3 Hydroxyphenylnonanoyl CoA + H2O => 3 Hydroxy 9 phenylnonanoic acid + CoA + H+  (cytosol)

65. R 3 Hydroxyacid Acyl CoA Synthetase  Phenyl C90
   3 Hydroxy 9 phenylnonanoic acid + ATP + CoA => 3 Hydroxyphenylnonanoyl CoA + AMP + Diphosphate  (cytosol)
   Genes: k141_28_214

66. R 3 Hydroxyacid Acyl CoA Synthetase  C101
   3 Hydroxy 4Z decenic acid + ATP + CoA => 3 Hydroxy 4Z decenoyl CoA + AMP + Diphosphate  (cytosol)
   Genes: k141_28_214

67. R hydroxy phenyl acyl CoA thioesterase  C101
   3 Hydroxy 4Z decenoyl CoA + H2O => 3 Hydroxy 4Z decenic acid + CoA + H+  (cytosol)

68. R 3 Hydroxyacid Acyl CoA Synthetase  C160
   3 Hydroxyhexadecanoic acid + ATP + CoA => 3 Hydroxyhexadecanoyl CoA + AMP + Diphosphate  (cytosol)
   Genes: k141_28_214

69. R hydroxy acyl CoA thioesterase  C160
   3 Hydroxyhexadecanoyl CoA + H2O => 3 Hydroxyhexadecanoic acid + CoA + H+  (cytosol)

70. R 3 Hydroxyacid Acyl CoA Synthetase  C50
   3 Hydroxypentanoic acid + ATP + CoA => 3 Hydroxpypentoyl CoA + AMP + Diphosphate  (cytosol)
   Genes: k141_28_214

71. R hydroxy acyl CoA thioesterase  C50
   3 Hydroxpypentoyl CoA + H2O => 3 Hydroxypentanoic acid + CoA + H+  (cytosol)

72. R 3 Hydroxyacid Acyl CoA Synthetase  Acetylthio C40
   3 Hydroxy 4 acetylthiobutanoic acid + ATP + CoA => 3 Hydroxy 4 acetylthiobutanyl CoA + AMP + Diphosphate  (cytosol)
   Genes: k141_28_214

73. 3 hydroxyacyl Coa dehydratase   3R  3 hydroxy 4 acetylthiobutanoyl CoA
   3 Hydroxy 4 acetylthiobutanyl CoA <=> 4 acetylthiobut 2 enoyl CoA + H2O  (cytosol)

74. R hydroxy acetylthio acyl CoA thioesterase  Acetylthio C40
   3 Hydroxy 4 acetylthiobutanyl CoA + H2O => 3 Hydroxy 4 acetylthiobutanoic acid + CoA + H+  (cytosol)

Genes: k141_28_214, k141_47_123

Subsystem: PHAs Metabolism